GCF_009696405.1 (pascalaldo/bigg_models_data): Lipid Metabolism
Organism: an organism or community that the file does not name
3 reactions and 3 genes.
The model file names no subsystems; reactions are grouped by the subsystem or pathway that their identifiers have in BiGG, VMH, KEGG or MetaCyc, so a group may be only a fragment of its pathway.

1. Glycerate kinase (GLYCK_1)
   ATP + (R)-Glycerate => 3-Phospho-D-glycerate + ADP + H+  (cytosol)
   Genes: CLOINNGCF_009696405_05305

2. Glycerol kinase (reversible) (GLYK1)
   ATP + Glycerol => ADP + Glycerol 3-phosphate + H+  (cytosol)
   Genes: CLOINNGCF_009696405_10740

3. NAD diphosphatase, peroxisomal (NADDPp_1)
   H2O + NAD+ <=> AMP + NMN + 2 H+  (cytosol)
   Genes: CLOINNGCF_009696405_07225

Genes: CLOINNGCF_009696405_05305, CLOINNGCF_009696405_10740, CLOINNGCF_009696405_07225